Valine, leucine and isoleucine degradation in Lactobacillus johnsonii
Subsystem of Lactobacillus johnsonii strain UMNLJ94 (Tjmoutinho/Lactobacillus), a genome-scale metabolic model of Lactobacillus johnsonii. It holds 3 reactions and 1 gene.
The model file names no subsystems; reactions are grouped by the subsystem or pathway that their identifiers have in BiGG, VMH, KEGG or MetaCyc, so a group may be only a fragment of its pathway.

1. acetyl-CoA:propanoyl-CoA 2-C-acetyltransferase (rxn00676_c), EC 2.3.1.16, 2.3.1.9
   Acetyl-CoA + Propionyl-CoA <=> CoA + 2-Methylacetoacetyl-CoA  (cytosol)
   Genes: 33959_._347_._peg_._846

2. L-Isoleucine:2-oxoglutarate aminotransferase (rxn01575_c), EC 2.6.1.42
   2-Oxoglutarate + L-Isoleucine => L-Glutamate + 3MOP  (cytosol)

3. L-Leucine:2-oxoglutarate aminotransferase (rxn00806_c), EC 2.6.1.42, 2.6.1.6, 2.6.1.67
   2-Oxoglutarate + L-Leucine => L-Glutamate + 4MOP  (cytosol)